Exchange and demand reactions in Photobacterium profundum SS9
Subsystem of Photobacterium_profundum_SS9_SEED_model (yw595/SEED), a genome-scale metabolic model of Photobacterium profundum SS9. It holds 125 reactions.

Boundary reactions, extracellular, both ways: (CH3)3N; L-Methionine S-oxide; Urea; Uridine; Thiamin; Deoxyinosine; Na+_Na; met-L-ala-L; Sorbitol; L-Isoleucine; L-Tyrosine; HYXN; Thymidine; Maltose; Deoxycytidine; Choline; Vitamin B12r; Ca2+; H2O; ala-L-glu-L; D-Glucose; chromate; Deoxyuridine; D-mannose-6-phosphate; gly-asp-L; (CH3)3NO; L-Fucose 1-phosphate; Gly-Cys; Fumarate; D-glucose-6-phosphate; Myristic acid; GLUM; gly-pro-L; L-Lactate; PAN; L-Methionine; Sulfate; Succinate; D-Fructose; Cytidine; Thyminose; L-Glutamate; Amylotriose; Gly-Phe; D-Ribose; Uracil; Ferrichrome; Sucrose; Vitamin B12; Galactose; Ornithine; L-Valine; Melibiose; Gly-Tyr; Phosphate; Nitrite; Glycerol; NH3; L-Tryptophan; Dulcose; XAN; L-Lysine; D-Methionine; Cytosine; Fe2+; L-Alanine; Mn2+; Gly-Met; Mg_Mg; D-Mannose; ala-L-Thr-L; L-Histidine; L-Serine; ocdca; D-Mannitol; Citrate; H+; Zn2+; Gly-Leu; Co2+; Gly-Gln; Xylose; Deoxyadenosine; L-Leucine; L-Proline; Ala-Leu; Nicotinamide ribonucleotide; O2; Cu2+; Palmitate; Cd2+; L-Arginine; Molybdate; L-Inositol; Hg2+; Cbl; CO2; L-alanylglycine; K+; L-methionine R-oxide; Ala-His; Glycerol-3-phosphate; Spermidine; BET; Fe(III)dicitrate; Cl-; ala-L-asp-L; CELB; Adenosine; gly-glu-L; TRHL; Maltohexaose; Deoxyguanosine; Formate; gly-asn-L; N-Acetyl-D-glucosamine; fe3; Putrescine; Nitrate; Inosine; Pb; Cys-Gly; N-Acetyl-D-mannosamine; Ala-Gln.

Boundary reactions, cytosol, both ways: Biomass.